One subsystem of Lactobacillus plantarum strain LZ206 (Tjmoutinho/Lactobacillus), a genome-scale metabolic model of Lactiplantibacillus plantarum: 8 reactions and 13 genes.
The model file names no subsystems; reactions are grouped by the subsystem or pathway that their identifiers have in BiGG, VMH, KEGG or MetaCyc, so a group may be only a fragment of its pathway.

- ATP + Glucose-1-phosphate ⇌ PPi + ADPglucose in the cytosol. ATP:alpha-D-glucose-1-phosphate adenylyltransferase (EC 2.7.7.27), encoded by 1590_._265_._peg_._2547 and 1590_._265_._peg_._2548.
- Phosphate + TRHL ⇌ D-Glucose + beta-D-Glucose 1-phosphate in the cytosol. alpha,alpha-Trehalose:orthophosphate beta-D-glucosyltransferase (EC 2.4.1.64), encoded by (1590_._265_._peg_._1036 or 1590_._265_._peg_._2406 or 1590_._265_._peg_._2650) and 1590_._265_._peg_._2650.
- Phosphate + Maltose ⇌ D-Glucose + beta-D-Glucose 1-phosphate in the cytosol. Maltose:phosphate 1-beta-D-glucosyltransferase (EC 2.4.1.8), encoded by (1590_._265_._peg_._1036 or 1590_._265_._peg_._2406 or 1590_._265_._peg_._2650) and 1590_._265_._peg_._2650.
- H2O + Trehalose 6-phosphate ⇌ D-Glucose + D-glucose-6-phosphate in the cytosol. alpha,alpha-Trehalose-6-phosphate phosphoglucohydrolase (EC 3.2.1.122, 3.2.1.93), encoded by 1590_._265_._peg_._2325.
- H2O + Amylotriose ⇌ D-Glucose + Maltose in the cytosol. Maltodextrin glucosidase (maltotriose) (EC 2.4.1.8, 3.2.1.20), encoded by 1590_._265_._peg_._2390 or 1590_._265_._peg_._2393 or 1590_._265_._peg_._2414.
- H2O + Maltose → 2 D-Glucose in the cytosol. maltose glucohydrolase (EC 3.2.1.20), encoded by (1590_._265_._peg_._2390 or 1590_._265_._peg_._2393 or 1590_._265_._peg_._2414) or 1590_._265_._peg_._2647.
- beta-D-Glucose 1-phosphate ⇌ beta-D-Glucose 6-phosphate in the cytosol. beta-D-Glucose 1-phosphate 1,6-phosphomutase (EC 5.4.2.6), encoded by (1590_._265_._peg_._2512 or 1590_._265_._peg_._2541) or (1590_._265_._peg_._2512 or 1590_._265_._peg_._2541).
- H+ + Glucose-1-phosphate + 1,3-Bisphospho-D-glycerate ⇌ 3-Phosphoglycerate + alpha-D-glucose-1,6-biphosphate in the cytosol. 3-phospho-D-glyceroyl-phosphate:alpha-D-glucose-1-phosphate 6-phosphotransferase (EC 2.7.1.106), encoded by 1590_._265_._peg_._885.

Subsystem: Starch and sucrose metabolism